luteolin biosynthesis in Arabidopsis thaliana
Subsystem of ARA (lmarmiesse/TIMViz), a genome-scale metabolic model of Arabidopsis thaliana. It holds 6 reactions and 16 genes.

- H+ + NADPH + oxygen + 4',5,7-trihydroxyflavan-4-one -> H2O + eriodictyol + NADP+ in the cytosol. naringenin 3'-hydroxylase, encoded by GQT-2991 or GQT-3141 or GQT-3561 or TT7 [AT5G07990] or GQT-2991 or GQT-3141 or GQT-3561 or TT7 [AT5G07990].
- H+ + NADPH + oxygen + eriodictyol -> 2 H2O + luteolin + NADP+ in the cytosol. RXN-7653, no gene assigned.
- oxygen + 2-oxoglutarate + eriodictyol -> H2O + succinate + luteolin + CO2 in the cytosol. RXN-7687 (EC 1.14.11.22), no gene assigned.
- H+ + NADPH + oxygen + 4',5,7-trihydroxyflavan-4-one -> 2 H2O + apigenin + NADP+ in the cytosol. RXN-7650, no gene assigned.
- H+ + oxygen + NADPH + apigenin -> H2O + luteolin + NADP+ in the cytosol. RXN-7651 (EC 1.14.13.21), encoded by TT7 [AT5G07990] or GQT-528 or CYP78A5 [AT1G13710] or CYP78A9 [AT3G61880] or CYP89A3 [AT5G61320] or CYP89A5 [AT1G64950] or CYP78A8 [AT1G01190] or UNE9 [AT3G10560] or AT2G12190 or CYP77B1 [AT1G11600] or CYP77A9 [AT5G04630] or CYP78A6 [AT2G46660] or CYP77A6 [AT3G10570].
- oxygen + 2-oxoglutarate + 4',5,7-trihydroxyflavan-4-one -> succinate + H2O + apigenin + CO2 in the cytosol. RXN-7686 (EC 1.14.11.22), no gene assigned.

Genes: GQT-2991, GQT-3141, GQT-3561, TT7, GQT-528, CYP78A5, CYP78A9, CYP89A3, CYP89A5, CYP78A8, UNE9, AT2G12190, CYP77B1, CYP77A9, CYP78A6, CYP77A6